Energy Metabolism in Halomonas pantelleriensis AAP
Subsystem of EMBL GEMs Halomonas pantelleriensis AAP, a genome-scale metabolic model of Halomonas pantelleriensis AAP. It holds 4 reactions and 2 genes.
The model file names no subsystems; reactions are grouped by the subsystem or pathway that their identifiers have in BiGG, VMH, KEGG or MetaCyc, so a group may be only a fragment of its pathway.

1. Quinon:iron(III) oxidoreductase (FERIRDe)
   2 Fe3+ [extracellular space] + Ubiquinol [cytosol] => 2 Fe2+ [extracellular space] + 2 H+ [extracellular space] + Ubiquinone [cytosol]

2. NADH dehydrogenase (NADHDH)
   3 H+ [cytosol] + NADH [cytosol] + Ubiquinone [cytosol] => NAD+ [cytosol] + 2 H+ [extracellular space] + Ubiquinol [cytosol]
   Genes: WP_089659130.1

3. Cytochrome b Cytochrome c electron transfer (CYTBCYTC)
   Ferrocytochrome c C42H53FeN8O6S2 + Ferricytochrome c <=> Ferricytochrome b + Ferrocytochrome C  (cytosol)
   Genes: WP_089656677.1

4. Cytochrome b Menaquinone oxidoreductase (CYTBMQOR2pp)
   Menaquinol 8 [cytosol] + 2 Ferricytochrome b [cytosol] => Menaquinone 8 [cytosol] + 2 H+ [periplasm] + 2 Ferrocytochrome c C42H53FeN8O6S2 [cytosol]

Genes: WP_089656677.1, WP_089659130.1